Unassigned in Enterobacter hormaechei FDAARGOS 68
Subsystem of AGORA2 Enterobacter hormaechei FDAARGOS 68, a genome-scale metabolic model of Enterobacter hormaechei FDAARGOS 68, version 2.01. It holds 5 reactions and 3 genes.

- ATP + H+ + Propionate → Propinol adenylate + Diphosphate in the cytosol. Propanoate:CoA ligase (AMP-forming) irreversible, encoded by Enterobacter_hormaechei_FDAARGOS_68__.RAST.CDS.3782.
- Propinol adenylate + CoA ⇌ AMP + H+ + Propanoyl-CoA in the cytosol. Propinol Adenylate:Coa Ligase (AMP-Forming) Ec:6.2.1.17 Ec:6.2.1.1, encoded by Enterobacter_hormaechei_FDAARGOS_68__.RAST.CDS.3782. MetaNetX MNXR5630.
- ATP + D-glycerate → 3-Phospho-D-glycerate + ADP + H+ in the cytosol. ATP:(R)-Glycerate 3-Phosphotransferase Ec:2.7.1.31, encoded by Enterobacter_hormaechei_FDAARGOS_68__.RAST.CDS.720. MetaNetX MNXR2756.
- Isocitrate + NADP+ ⇌ oxalatosuccinate(3-) + H+ + NADPH in the cytosol. Isocitrate:NADP+ Oxidoreductase (Decarboxylating) Ec:1.1.1.42, encoded by Enterobacter_hormaechei_FDAARGOS_68__.RAST.CDS.2380. KEGG R01899; MetaNetX MNXR105340.
- oxalatosuccinate(3-) + H+ → 2-Oxoglutarate + CO2 in the cytosol. Oxalosuccinate:NADP+ Oxidoreductase (Decarboxylating) Ec:1.1.1.42, encoded by Enterobacter_hormaechei_FDAARGOS_68__.RAST.CDS.2380. KEGG R00268; MetaNetX MNXR105305.

Genes: Enterobacter_hormaechei_FDAARGOS_68__.RAST.CDS.2380, Enterobacter_hormaechei_FDAARGOS_68__.RAST.CDS.3782, Enterobacter_hormaechei_FDAARGOS_68__.RAST.CDS.720